Path2Models BMID000000142568: Alanine, aspartate and glutamate metabolism
Organism: Bacillus sp. JS
31 reactions and 36 genes.
The model assigns no subsystems; reactions are grouped by the KEGG pathway of their KEGG reaction, so a group may be only a fragment of its pathway. Arrows are two-way because the pipeline did not curate directions.

1. 5-phosphoribosylamine:diphosphate phospho-alpha-D-ribosyltransferase (glutamate-amidating), EC 2.4.2.14
   H2O + L-glutamine zwitterion + 5-phosphoribosyl diphosphate <=> diphosphate(3-) + 5-phosphonato-D-ribosylaminium(1-) + L-glutamate  (intracellular)
   Genes: MY9_0724
   KEGG R01072

2. hydrogen-carbonate:L-glutamine amido-ligase (ADP-forming, carbamate-phosphorylating), EC 6.3.5.5
   H2O + 2 ATP + L-glutamine zwitterion + bicarbonate <=> 2 H(+) + carbamoyl phosphate(2-) + 2 ADP + L-glutamate + phosphate  (intracellular)
   Genes: MY9_1224 or MY9_1225 or MY9_1697 or MY9_1698
   KEGG R00575

3. carbamoyl-phosphate:L-aspartate carbamoyltransferase, EC 2.1.3.2
   H(+) + N-carbamoyl-L-aspartate(2-) + phosphate <=> carbamoyl phosphate(2-) + L-aspartate(1-)  (intracellular)
   Genes: MY9_1695
   KEGG R01397

4. IMP:L-aspartate ligase (GDP-forming), EC 6.3.4.4
   H(+) + IMP(2-) + L-aspartate(1-) + GTP <=> 2 H(+) + GDP(2-) + N(6)-(1,2-dicarboxylatoethyl)-AMP(4-) + phosphate  (intracellular)
   Genes: MY9_4181
   KEGG R01135

5. N6-(1,2-dicarboxyethyl)AMP AMP-lyase (fumarate-forming), EC 4.3.2.2
   AMP + fumarate(2-) <=> N(6)-(1,2-dicarboxylatoethyl)-AMP(4-)  (intracellular)
   Genes: MY9_0719
   KEGG R01083

6. L-aspartate:L-glutamine amido-ligase (AMP-forming), EC 6.3.5.4
   H2O + ATP + L-glutamine zwitterion + L-aspartate(1-) <=> H(+) + diphosphate(3-) + AMP + L-asparagine zwitterion + L-glutamate  (intracellular)
   Genes: MY9_1178 or MY9_3057 or MY9_0274 or MY9_2374 or MY9_2014 or MY9_2015
   KEGG R00578

7. L-Asparagine amidohydrolase, EC 3.5.1.1, 3.5.1.38, 3.5.5.4
   NH4(+) + L-aspartate(1-) <=> L-asparagine zwitterion + H2O  (intracellular)
   Genes: MY9_0274 or MY9_2374 or MY9_1178 or MY9_3057
   KEGG R00485

8. L-aspartate:ammonia ligase (AMP-forming), EC 6.3.1.1, 6.3.5.4
   H(+) + diphosphate(3-) + AMP + L-asparagine zwitterion <=> NH4(+) + ATP + L-aspartate(1-)  (intracellular)
   Genes: MY9_0274 or MY9_1178 or MY9_2374 or MY9_3057
   KEGG R00483

9. aspartate racemase, EC 5.1.1.13
   D-aspartate(1-) <=> L-aspartate(1-)  (intracellular)
   Genes: MY9_3487
   KEGG R00491

10. L-Aspartic acid:oxygen oxidoreductase (deaminating), EC 1.4.3.15, 1.4.3.16, 1.4.3.2
   H2O + dioxygen + L-aspartate(1-) <=> NH4(+) + hydrogen peroxide + oxaloacetate  (intracellular)
   Genes: MY9_2770
   KEGG R00357

11. L-Aspartate ammonia-lyase, EC 3.5.1.38, 4.3.1.1
   NH4(+) + fumarate(2-) <=> L-aspartate(1-)  (intracellular)
   Genes: MY9_2373
   KEGG R00490

12. L-Aspartate:2-oxoglutarate aminotransferase, EC 2.6.1.1
   oxaloacetate + L-glutamate <=> 2-oxoglutarate + L-aspartate(1-)  (intracellular)
   Genes: MY9_1053 or MY9_2242
   KEGG R00355

13. L-Glutamate:NADP+ oxidoreductase (transaminating), EC 1.4.1.13
   H(+) + 2-oxoglutarate + L-glutamine zwitterion + NADPH <=> NADP(+) + 2 L-glutamate  (intracellular)
   Genes: MY9_2014 or MY9_2015 or MY9_1053 or MY9_2242 or MY9_2306 or MY9_3871 or MY9_1178 or MY9_3057
   KEGG R00114

14. L-glutamate:NAD+ oxidoreductase (transaminating), EC 1.4.1.14
   H(+) + NADH(2-) + 2-oxoglutarate + L-glutamine zwitterion <=> NAD(+) + 2 L-glutamate  (intracellular)
   Genes: MY9_2014 or MY9_2015 or MY9_1053 or MY9_2242 or MY9_2306 or MY9_3871 or MY9_1178 or MY9_3057
   KEGG R00093

15. L-glutamate:NAD+ oxidoreductase (deaminating), EC 1.4.1.2, 1.4.1.3, 1.4.1.4
   H2O + NAD(+) + L-glutamate <=> H(+) + NADH(2-) + NH4(+) + 2-oxoglutarate  (intracellular)
   Genes: MY9_2306 or MY9_3871 or MY9_1053 or MY9_2014 or MY9_2015 or MY9_2242
   KEGG R00243

16. 4-aminobutanoate:2-oxoglutarate aminotransferase, EC 2.6.1.19
   4-oxobutanoate + L-glutamate <=> 4-aminobutanoate + 2-oxoglutarate  (intracellular)
   Genes: MY9_0160 or MY9_0406
   KEGG R01648

17. 4-aminobutyrate transaminase (pyruvate dependent), EC 2.6.1.-, 2.6.1.96
   4-oxobutanoate + L-alanine zwitterion <=> 4-aminobutanoate + pyruvate  (intracellular)
   Genes: MY9_0160 or MY9_0406
   KEGG R10178

18. L-Alanine:NAD+ oxidoreductase (deaminating), EC 1.4.1.1
   H2O + L-alanine zwitterion + NAD(+) <=> H(+) + NADH(2-) + NH4(+) + pyruvate  (intracellular)
   Genes: MY9_3205
   KEGG R00396

19. Succinate-semialdehyde:NAD+ oxidoreductase, EC 1.2.1.16, 1.2.1.24
   2 H(+) + NADH(2-) + succinate(2-) <=> 4-oxobutanoate + H2O + NAD(+)  (intracellular)
   Genes: MY9_0407
   KEGG R00713

20. (S)-1-pyrroline-5-carboxylate:NAD+ oxidoreductase, EC 1.5.1.-, 1.5.1.12
   2 H2O + (S)-1-pyrroline-5-carboxylate + NAD(+) <=> H(+) + NADH(2-) + L-glutamate  (intracellular)
   Genes: MY9_0330 or MY9_3870
   KEGG R00707

21. L-Glutamate:ammonia ligase (ADP-forming), EC 6.3.1.2
   H(+) + L-glutamine zwitterion + ADP + phosphate <=> NH4(+) + ATP + L-glutamate  (intracellular)
   Genes: MY9_1900 or MY9_0244 or MY9_1623
   KEGG R00253

22. L-Glutamine amidohydrolase, EC 1.4.1.13, 1.4.7.1, 3.5.1.2, 3.5.1.38, 4.3.3.6, 6.3.5.4, 6.3.5.5
   H2O + L-glutamine zwitterion <=> NH4(+) + L-glutamate  (intracellular)
   Genes: MY9_0244 or MY9_1623 or MY9_1900
   KEGG R00256

23. (S)-1-pyrroline-5-carboxylate:NADP+ oxidoreductase, EC 1.5.1.12
   2 H2O + (S)-1-pyrroline-5-carboxylate + NADP(+) <=> H(+) + NADPH + L-glutamate  (intracellular)
   Genes: MY9_0330 or MY9_3870
   KEGG R00708

24. L-glutamine:D-fructose-6-phosphate isomerase (deaminating), EC 2.6.1.16
   L-glutamine zwitterion + beta-D-fructofuranose 6-phosphate(2-) <=> 2-ammonio-2-deoxy-D-glucopyranose 6-phosphate(1-) + L-glutamate  (intracellular)
   Genes: MY9_0183 or MY9_0236 or MY9_1060 or MY9_3551
   KEGG R00768

25. L-Glutamate:NADP+ oxidoreductase (deaminating), EC 1.4.1.13, 1.4.1.2, 1.4.1.3, 1.4.1.4
   H2O + NADP(+) + L-glutamate <=> H(+) + NH4(+) + 2-oxoglutarate + NADPH  (intracellular)
   Genes: MY9_1053 or MY9_2014 or MY9_2015 or MY9_2242 or MY9_2306 or MY9_3871
   KEGG R00248

26. L-Alanine:2-oxoglutarate aminotransferase, EC 2.6.1.2
   pyruvate + L-glutamate <=> 2-oxoglutarate + L-alanine zwitterion  (intracellular)
   Genes: MY9_3205 or MY9_1053 or MY9_2242
   KEGG R00258

27. L-Alanine:glyoxylate aminotransferase, EC 2.6.1.44
   pyruvate + glycine <=> L-alanine zwitterion + glyoxylate  (intracellular)
   Genes: MY9_3205
   KEGG R00369

28. L-alanine:oxaloacetate aminotransferase, EC 2.6.1.12
   pyruvate + L-aspartate(1-) <=> L-alanine zwitterion + oxaloacetate  (intracellular)
   Genes: MY9_3205
   KEGG R00400

29. Succinate-semialdehyde:NADP+ oxidoreductase, EC 1.2.1.16, 1.2.1.79
   2 H(+) + succinate(2-) + NADPH <=> 4-oxobutanoate + H2O + NADP(+)  (intracellular)
   Genes: MY9_0407
   KEGG R00714

30. L-Citrulline:L-aspartate ligase (AMP-forming), EC 6.3.4.5
   H(+) + diphosphate(3-) + AMP + (N(omega)-L-arginino)succinate(1-) <=> L-citrulline zwitterion + ATP + L-aspartate(1-)  (intracellular)
   Genes: MY9_2943
   KEGG R01954

31. 2-(Nomega-L-arginino)succinate arginine-lyase (fumarate-forming), EC 4.3.2.1
   L-argininium(1+) + fumarate(2-) <=> (N(omega)-L-arginino)succinate(1-)  (intracellular)
   Genes: MY9_2942
   KEGG R01086

Genes: MY9_0724, MY9_0719, MY9_4181, MY9_1224, MY9_1225, MY9_1697, MY9_1698, MY9_1695, MY9_1178, MY9_3057, MY9_0274, MY9_2374, MY9_2014, MY9_2015, MY9_3487, MY9_2770, MY9_1053, MY9_2242, MY9_2943, MY9_2373, MY9_2942, MY9_3205, MY9_0407, MY9_2306, MY9_3871, MY9_0160, MY9_0406, MY9_1900, MY9_0244, MY9_1623, MY9_0330, MY9_3870, MY9_0183, MY9_0236, MY9_1060, MY9_3551